One subsystem of Lactobacillus plantarum strain M92C (Tjmoutinho/Lactobacillus), a genome-scale metabolic model of Lactiplantibacillus plantarum: 8 reactions and 8 genes.
The model file names no subsystems; reactions are grouped by the subsystem or pathway that their identifiers have in BiGG, VMH, KEGG or MetaCyc, so a group may be only a fragment of its pathway.

1. (R)-Glycerate:NAD+ oxidoreductase, EC 1.1.1.60
   NAD + Glycerate ⇌ NADH + H+ + Tartronate semialdehyde  (cytosol)
   Genes: (1590_._596_._peg_._2423 or 1590_._596_._peg_._3470) or (1590_._596_._peg_._2423 or 1590_._596_._peg_._3470)

2. (R)-Glycerate:NADP+ oxidoreductase, EC 1.1.1.60
   NADP + Glycerate ⇌ NADPH + H+ + Tartronate semialdehyde  (cytosol)
   Genes: (1590_._596_._peg_._2423 or 1590_._596_._peg_._3470) or (1590_._596_._peg_._2423 or 1590_._596_._peg_._3470)

3. (R,R)-tartrate hydro-lyase (oxaloacetate-forming), EC 4.2.1.32
   Tartrate → H2O + Oxaloacetate  (cytosol)
   Genes: 1590_._596_._peg_._352 or 1590_._596_._peg_._351

4. Glycolate:NADP+ oxidoreductase, EC 1.1.1.26, 1.1.1.79
   NADP + Glycolate ⇌ NADPH + Glyoxalate + H+  (cytosol)
   Genes: 1590_._596_._peg_._646 and 1590_._596_._peg_._646

5. Glycolate:NAD+ oxidoreductase, EC 1.1.1.26, 1.1.1.29, 1.1.99.14
   NAD + Glycolate ⇌ NADH + Glyoxalate + H+  (cytosol)
   Genes: (1590_._596_._peg_._646 and 1590_._596_._peg_._646) or 1590_._596_._peg_._646

6. 4-hydroxy-2-oxoglutarate glyoxylate-lyase (pyruvate-forming), EC 4.1.3.16, 4.1.3.42
   4-Hydroxy-2-oxoglutarate ⇌ Pyruvate + Glyoxalate  (cytosol)
   Genes: (1590_._596_._peg_._1328 and 1590_._596_._peg_._1328) or 1590_._596_._peg_._1328

7. glycine synthase, EC 1.4.4.2, 1.8.1.4, 2.1.2.10
   NAD + Glycine + Tetrahydrofolate ⇌ NADH + CO2 + NH3 + 5-10-Methylenetetrahydrofolate  (cytosol)
   Genes: 1590_._596_._peg_._2980

8. hydroxypyruvate carboxy-lyase (glycolaldehyde-forming), EC 4.1.1.40
   H+ + Hydroxypyruvate ⇌ CO2 + Glycolaldehyde  (cytosol)
   Genes: 1590_._596_._peg_._862

Subsystem: Glyoxylate and dicarboxylate metabolism